Murein Recycling in Ruminiclostridium thermocellum ATCC 27405
Subsystem of EMBL GEMs Ruminiclostridium thermocellum ATCC 27405, a genome-scale metabolic model of Ruminiclostridium thermocellum ATCC 27405. It holds 11 reactions and 7 genes.
The model file names no subsystems; reactions are grouped by the subsystem or pathway that their identifiers have in BiGG, VMH, KEGG or MetaCyc, so a group may be only a fragment of its pathway.

1. Murein D,D-endopeptidase (murein4px4px4p) (periplasm)
   H2O + Three disacharide linked murein units (tetrapeptide crosslinked tetrapeptide (A2pm->D-ala) & tetrapeptide corsslinked tetrapeptide (A2pm->D-ala)) (middle of chain) → Three disacharide linked murein units (tetrapeptide crosslinked tetrapeptide (A2pm->D-ala), one uncrosslinked tetrapaptide) (middle of chain)  (periplasm)

2. Murein lytic transglycosylase (murein4px4p4p) (periplasm)
   Three disacharide linked murein units (tetrapeptide crosslinked tetrapeptide (A2pm->D-ala), one uncrosslinked tetrapaptide) (middle of chain) → N-Acetyl-D-glucosamine(anhydrous)N-Acetylmuramyl-tetrapeptide + Two disacharide linked murein units, tetrapeptide corsslinked tetrapeptide (A2pm->D-ala) (middle of chain)  (periplasm)
   Genes: CTHE_RS14325 or CTHE_RS04570

3. N-Acetyl-D-glucosamine(anhydrous)N-Acetylmuramyl-tetrapeptide amidase (periplasm)
   N-Acetyl-D-glucosamine(anhydrous)N-Acetylmuramyl-tetrapeptide + H2O → L-alanine-D-glutamate-meso-2,6-diaminoheptanedioate-D-alanine + N-Acetyl-D-glucosamine(anhydrous)N-Acetylmuramic acid  (periplasm)
   Genes: CTHE_RS12445

4. Tetrapeptide L,D-carboxypeptidase (periplasm)
   L-alanine-D-glutamate-meso-2,6-diaminoheptanedioate-D-alanine + H2O → L-alanine-D-glutamate-meso-2,6-diaminoheptanedioate + D-Alanine  (periplasm)

5. Murein D,D-endopeptidase (murein4px4p) (periplasm)
   H2O + Two disacharide linked murein units, tetrapeptide corsslinked tetrapeptide (A2pm->D-ala) (middle of chain) → Two linked disacharide tetrapeptide murein units (uncrosslinked, middle of chain)  (periplasm)

6. Murein lytic transglycosylase (murein4p4p) (periplasm)
   Two linked disacharide tetrapeptide murein units (uncrosslinked, middle of chain) → 2 N-Acetyl-D-glucosamine(anhydrous)N-Acetylmuramyl-tetrapeptide  (periplasm)
   Genes: CTHE_RS14325 or CTHE_RS04570

7. Murein L,D-endopeptidase (murein3px3p) (periplasm)
   H2O + Two disacharide linked murein units, tripeptide crosslinked tripeptide (A2pm->A2pm) (middle of chain) → Two linked disacharide tripeptide murein units (uncrosslinked, middle of chain)  (periplasm)
   Genes: CTHE_RS09095 or CTHE_RS03815 or sppA or CTHE_RS02175

8. Murein lytic transglycosylase (murein3p3p) (periplasm)
   Two linked disacharide tripeptide murein units (uncrosslinked, middle of chain) → 2 N-Acetyl-D-glucosamine(anhydrous)N-Acetylmuramyl-tripeptide  (periplasm)
   Genes: CTHE_RS14325 or CTHE_RS04570

9. N-Acetyl-D-glucosamine(anhydrous)N-Acetylmuramyl-tripeptide amidase (periplasm)
   N-Acetyl-D-glucosamine(anhydrous)N-Acetylmuramyl-tripeptide + H2O → L-alanine-D-glutamate-meso-2,6-diaminoheptanedioate + N-Acetyl-D-glucosamine(anhydrous)N-Acetylmuramic acid  (periplasm)
   Genes: CTHE_RS12445

10. Murein L,D-endopeptidase (murein5px3p) (periplasm)
   H2O + Two disacharide linked murein units, pentapeptide corsslinked tripeptide (A2pm->A2pm) (middle of chain) → Two linked disacharide pentapeptide and tripeptide murein units (uncrosslinked, middle of chain)  (periplasm)
   Genes: CTHE_RS09095 or CTHE_RS03815 or sppA or CTHE_RS02175

11. Murein lytic transglycosylase (murein4p3p) (periplasm)
   Two linked disacharide tetrapeptide and tripeptide murein units (uncrosslinked, middle of chain) → N-Acetyl-D-glucosamine(anhydrous)N-Acetylmuramyl-tripeptide + N-Acetyl-D-glucosamine(anhydrous)N-Acetylmuramyl-tetrapeptide  (periplasm)
   Genes: CTHE_RS14325 or CTHE_RS04570